akk_GCF_023516715.1 (Zhangjyfree/fast-mic-manuscript): dTDP-L-rhamnose biosynthesis
Organism: an organism or community that the file does not name
7 reactions and 3 genes.

1. alpha-D-Glucose 1-phosphate 1,6-phosphomutase, EC 5.4.2.2
   Glucose-1-phosphate <=> D-glucose-6-phosphate  (cytosol)
   Genes: NZ_JAMGSI010000001_1_1512

2. D-Ribose 1,5-phosphomutase, EC 5.4.2.2
   Ribose 1-phosphate <=> ribose-5-phosphate  (cytosol)
   Genes: NZ_JAMGSI010000001_1_1512

3. dTTP:alpha-D-glucose-1-phosphate thymidylyltransferase, EC 2.7.7.24
   Glucose-1-phosphate + TTP <=> PPi + dTDPglucose  (cytosol)
   Genes: NZ_JAMGSI010000001_1_5

4. dTDPglucose 4,6-hydro-lyase, EC 4.2.1.46
   dTDPglucose => H2O + dTDP-4-oxo-6-deoxy-D-glucose  (cytosol)
   Genes: NZ_JAMGSI010000001_1_4

5. alpha-D-Hexose 1-phosphate 1,6-phosphomutase, EC 5.4.2.2
   alpha-D-Hexose 1-phosphate <=> alpha-D-Hexose 6-phosphate  (cytosol)
   Genes: NZ_JAMGSI010000001_1_1512

6. alpha-D-glucose 1,6-phosphomutase, EC 5.4.2.2
   Glucose-1-phosphate <=> beta-D-Glucose 6-phosphate  (cytosol)
   Genes: NZ_JAMGSI010000001_1_1512

7. D-Ribose 1,5-phosphomutase, EC 5.4.2.2
   Ribose 1-phosphate <=> alpha-D-Ribose 5-phosphate  (cytosol)
   Genes: NZ_JAMGSI010000001_1_1512